AGORA 1.03 Coprococcus catus GD/7: Folate metabolism
Organism: Coprococcus catus GD/7
26 reactions and 19 genes.

1. alkaline phosphatase (Dihydroneopterin), EC 3.1.3.1
   7,8-dihydroneopterin 3-triphosphate(4-) + 3 H2O => Dihydroneopterin + 2 H+ + 3 phosphate  (cytosol)
   Genes: g.3102.peg.352

2. dihydroneopterin aldolase
   Dihydroneopterin => 2-Amino-4-hydroxy-6-hydroxymethyl-7,8-dihydropteridine + glycolaldehyde  (cytosol)
   Genes: g.3102.peg.156

3. dihydropteroate synthase
   2-Amino-4-hydroxy-6-hydroxymethyl-7,8-dihydropteridine + 4-Aminobenzoate => Dihydropteroate + H2O  (cytosol)
   Genes: g.3102.peg.409

4. dihydrofolate synthase, EC 6.3.2.12, 6.3.2.17
   ATP + Dihydropteroate + L-glutamate(1-) => ADP + 7,8-Dihydrofolate + H+ + phosphate  (cytosol)
   Genes: 717962.3.peg.1292 or 717962.3.peg.1480

5. dihydrofolate reductase
   7,8-Dihydrofolate + NADP+ <=> Folate + NADPH  (cytosol)
   Genes: g.3102.peg.1394

6. Dihydrofolate Reductase, EC 1.5.1.3
   7,8-Dihydrofolate + H+ + NADPH <=> NADP+ + 5,6,7,8-Tetrahydrofolate  (cytosol)
   Genes: 717962.3.peg.2392

7. Folylpolyglutamate Synthetase
   ATP + 4 L-glutamate(1-) + 5,6,7,8-Tetrahydrofolate => pentaglutamyl folate (THF) + ADP + 3 H2O + H+ + phosphate  (cytosol)
   Genes: 717962.3.peg.1292 or 717962.3.peg.1480

8. TetrahydrofolateL-glutamate gamma-ligase (ADP-forming), EC 6.3.2.17
   ATP + L-glutamate(1-) + 5,6,7,8-Tetrahydrofolate => ADP + H+ + phosphate + Tetrahydrofolyl-[Glu](2)  (cytosol)
   Genes: (g.3102.peg.446 or g.3102.peg.495) and (g.3102.peg.495 or g.3102.peg.446)

9. Formate-Tetrahydrofolate Ligase
   ATP + Formate + 5,6,7,8-Tetrahydrofolate => 10-Formyltetrahydrofolate + ADP + phosphate  (cytosol)
   Genes: g.3102.peg.1395

10. Folylpolyglutamate Synthetase (10Fthf)
   10-Formyltetrahydrofolate + ATP + 4 L-glutamate(1-) => 10-formyltetrahydrofolate-[Glu](5) + ADP + 3 H2O + H+ + phosphate  (cytosol)
   Genes: (g.3102.peg.446 or g.3102.peg.495) and (g.3102.peg.495 or g.3102.peg.446)

11. Methenyltetrahydrofolate Cyclohydrolase, EC 1.5.1.15, 3.5.4.9
   H2O + 5,10-Methenyltetrahydrofolate <=> 10-Formyltetrahydrofolate + H+  (cytosol)
   Genes: g.3102.peg.1395 or (g.3102.peg.1540 and g.3102.peg.1540)

12. Glutamate formiminotransferase (EC 2.1.2.5) @ Glutamate formyltransferase
   5-Formiminotetrahydrofolate + L-glutamate(1-) <=> N-Formimidoyl-L-glutamate + H+ + 5,6,7,8-Tetrahydrofolate  (cytosol)
   Genes: g.3102.peg.1583

13. Glycine Cleavage System, EC 1.4.4.2, 1.8.1.4, 2.1.2.10
   Glycine + NAD+ + 5,6,7,8-Tetrahydrofolate => CO2 + 5,10-Methylenetetrahydrofolate + NADH + Ammonium  (cytosol)
   Genes: g.3102.peg.2476

14. methylenetetrahydrofolate reductase NADPH2
   5-Methyltetrahydrofolate + NADP+ <=> 2 H+ + 5,10-Methylenetetrahydrofolate + NADPH  (cytosol)
   Genes: g.3102.peg.2082

15. Methylenetetrahydrofolate Dehydrogenase (NADP), EC 1.5.1.5
   5,10-Methylenetetrahydrofolate + NADP+ <=> 5,10-Methenyltetrahydrofolate + NADPH  (cytosol)
   Genes: g.3102.peg.1540 and g.3102.peg.1540

16. aminomethyltransferase
   5-formyltetrahydrofolate(2-) + H+ <=> H2O + 5,10-Methenyltetrahydrofolate  (cytosol)
   Genes: g.3102.peg.2476

17. 5-Methyltetrahydrofolate:NAD+ Oxidoreductase / Ec:1.5.1.20
   5-Methyltetrahydrofolate + NAD+ <=> 2 H+ + 5,10-Methylenetetrahydrofolate + NADH  (cytosol)
   Genes: g.3102.peg.2082

18. 2-amino-4-hydroxy-6-hydroxymethyldihydropteridine diphosphokinase
   2-Amino-4-hydroxy-6-hydroxymethyl-7,8-dihydropteridine + ATP => 2-Amino-4-hydroxy-6-hydroxymethyl-7,8-dihydropteridine diphosphate + AMP + H+  (cytosol)
   Genes: g.3102.peg.156

19. dihydropteroate synthase, EC 2.5.1.15
   2-Amino-4-hydroxy-6-hydroxymethyl-7,8-dihydropteridine diphosphate + 4-Aminobenzoate => Dihydropteroate + Diphosphate  (cytosol)
   Genes: g.3102.peg.409

20. dihydroneopterin aldolase
   Dihydroneopterin => 6-hydroxymethyl dihydropterin + glycolaldehyde  (cytosol)
   Genes: 717962.3.peg.1484

21. 6-hydroxymethyl-dihydropterin pyrophosphokinase, EC 2.7.6.3
   6-hydroxymethyl dihydropterin + ATP => 6-hydroxymethyl-dihydropterin pyrophosphate + AMP + H+  (cytosol)
   Genes: 717962.3.peg.1484

22. dihydropteroate synthase, EC 2.5.1.15
   4-Aminobenzoate + 6-hydroxymethyl-dihydropterin pyrophosphate => Dihydropteroate + Diphosphate  (cytosol)
   Genes: 717962.3.peg.1482

23. GTP 7, 8-8, 9-Dihydrolase, EC 3.5.4.16
   GTP + H2O => Formamidopyrimidine nucleoside triphosphate  (cytosol)
   Genes: g.3102.peg.1844 or (g.3102.peg.2079 or g.3102.peg.1093)

24. Formamidopyrimidine Nucleoside Triphosphate 7, 8-8, 9-Dihydrolase, EC 3.5.4.16
   Formamidopyrimidine nucleoside triphosphate + H2O => 2,5-Diaminopyrimidine nucleoside triphosphate + Formate + H+  (cytosol)
   Genes: g.3102.peg.1844 or (g.3102.peg.2079 or g.3102.peg.1093)

25. GTP 7, 8-8, 9-Dihydrolase, EC 3.5.4.16
   2,5-Diaminopyrimidine nucleoside triphosphate => 2,5-Diamino-6-(5-triphosphoryl-3,4-trihydroxy-2-oxopentyl)- amino-4-oxopyrimidine  (cytosol)
   Genes: g.3102.peg.1844 or (g.3102.peg.1093 or g.3102.peg.2079)

26. 2-Amino-4-Hydroxy-6- (Erythro-1, 2, 3-Trihydroxypropyl) Dihydropteridine Triphosphate 7, 8-8, 9-Dihydrolase, EC 3.5.4.16
   7,8-dihydroneopterin 3-triphosphate(4-) + H2O => 2,5-Diamino-6-(5-triphosphoryl-3,4-trihydroxy-2-oxopentyl)- amino-4-oxopyrimidine  (cytosol)
   Genes: g.3102.peg.1844 or (g.3102.peg.2079 or g.3102.peg.1093)

Genes: g.3102.peg.352, g.3102.peg.1394, 717962.3.peg.2392, 717962.3.peg.1292, 717962.3.peg.1480, g.3102.peg.156, 717962.3.peg.1484, g.3102.peg.409, 717962.3.peg.1482, g.3102.peg.2476, g.3102.peg.446, g.3102.peg.495, g.3102.peg.1395, g.3102.peg.1583, g.3102.peg.2082, g.3102.peg.1540, g.3102.peg.1844, g.3102.peg.2079, g.3102.peg.1093